Cell Envelope Biosynthesis in an organism or community that the file does not name
Subsystem of SRR9219885.asm1 (Gibbons-Lab/2021_microbiome_course_data), a genome-scale metabolic model of an organism or community that the file does not name. It holds 53 reactions and 40 genes.
The model file names no subsystems; reactions are grouped by the subsystem or pathway that their identifiers have in BiGG, VMH, KEGG or MetaCyc, so a group may be only a fragment of its pathway.

reaction | equation | compartment | EC | gene rule | PMID
3HAD80: 3-hydroxyacyl-[acyl-carrier-protein] dehydratase (n-C8:0) | (R)-3-Hydroxyoctanoyl-[acyl-carrier protein] → H2O + Trans-Oct-2-enoyl-[acyl-carrier protein] | cytosol | 2.3.1.-, 2.3.1.85, 2.3.1.86, 4.2.1.58, 4.2.1.59, 4.2.1.61 | k141_254_172 or k141_34_46 | -
EAR80x: Enoyl-[acyl-carrier-protein] reductase (NADH) (n-C8:0) | H+ + NADH + Trans-Oct-2-enoyl-[acyl-carrier protein] → NAD+ + Octanoyl-ACP (n-C8:0ACP) | cytosol | 2.3.1.- | k141_258_35 | -
FA80ACPHi: Fatty-acyl-ACP hydrolase | H2O + Octanoyl-ACP (n-C8:0ACP) → Acyl carrier protein + H+ + Octanoate (n-C8:0) | cytosol | 3.1.2.21 | k141_241_11 | -
AACPS2: Acyl-[acyl-carrier-protein] synthetase  (n-C14:1) | Acyl carrier protein + ATP + Tetradecenoate (n-C14:1) → AMP + Diphosphate + Cis-tetradec-7-enoyl-[acyl-carrier protein] (n-C14:1) | cytosol | 6.2.1.20 | k141_255_37 or (k141_254_51 and k141_255_37) | -
FA141ACPHi: Fatty-acyl-ACP hydrolase | H2O + Cis-tetradec-7-enoyl-[acyl-carrier protein] (n-C14:1) → Acyl carrier protein + H+ + Tetradecenoate (n-C14:1) | cytosol | 3.1.2.14 | k141_18_22 or k141_241_11 | -
AACPS4: Acyl-[acyl-carrier-protein] synthetase  (n-C16:1) | Acyl carrier protein + ATP + Hexadecenoate (n-C16:1) → AMP + Cis-hexadec-9-enoyl-[acyl-carrier protein] (n-C16:1) + Diphosphate | cytosol | - | k141_255_37 or (k141_254_51 and k141_255_37) | -
FA161ACPHi: Fatty-acyl-ACP hydrolase | H2O + Cis-hexadec-9-enoyl-[acyl-carrier protein] (n-C16:1) → Acyl carrier protein + H+ + Hexadecenoate (n-C16:1) | cytosol | 3.1.2.14 | k141_18_22 or k141_241_11 | -
AACPS7: Acyl-[acyl-carrier-protein] synthetase  (n-C12:0) | Acyl carrier protein + ATP + Dodecanoate (n-C12:0) → AMP + Dodecanoyl-ACP (n-C12:0ACP) + Diphosphate | cytosol | 6.2.1. | k141_255_37 or (k141_254_51 and k141_255_37) | -
FA120ACPHi: Fatty-acyl-ACP hydrolase | Dodecanoyl-ACP (n-C12:0ACP) + H2O → Acyl carrier protein + Dodecanoate (n-C12:0) + H+ | cytosol | 3.1.2.21 | k141_18_22 or k141_241_11 | -
AACPS9: Acyl-[acyl-carrier-protein] synthetase  (n-C8:0) | Acyl carrier protein + ATP + Octanoate (n-C8:0) → AMP + Octanoyl-ACP (n-C8:0ACP) + Diphosphate | cytosol | 6.2.1. | k141_255_37 or (k141_254_51 and k141_255_37) | -
EAR80y: Enoyl-[acyl-carrier-protein] reductase (NADPH) (n-C8:0) | H+ + NADPH + Trans-Oct-2-enoyl-[acyl-carrier protein] → NADP+ + Octanoyl-ACP (n-C8:0ACP) | cytosol | 2.3.1.86 | k141_258_35 | -
ALAALAr: D-alanine-D-alanine ligase (reversible) | 2 D-Alanine + ATP ⇌ ADP + D-Alanyl-D-alanine + H+ + Phosphate | cytosol | 6.3.2.4 | k141_239_33 or k141_286_20 | -
UGMDDS: UDP-N-acetylmuramoyl-L-alanyl-D-glutamyl-meso-2,6-diaminopimeloyl-D-alanyl-D-alanine synthetase | D-Alanyl-D-alanine + ATP + UDP-N-acetylmuramoyl-L-alanyl-D-gamma-glutamyl-meso-2,6-diaminopimelate → ADP + H+ + Phosphate + UDP-N-acetylmuramoyl-L-alanyl-D-glutamyl-meso-2,6-diaminopimeloyl-D-alanyl-D-alanine | cytosol | 6.3.2.10 | k141_286_26 | -
PAPPT3: Phospho-N-acetylmuramoyl-pentapeptide-transferase (meso-2,6-diaminopimelate) | Undecaprenyl phosphate + UDP-N-acetylmuramoyl-L-alanyl-D-glutamyl-meso-2,6-diaminopimeloyl-D-alanyl-D-alanine → Undecaprenyl-diphospho-N-acetylmuramoyl-L-alanyl-D-glutamyl-meso-2,6-diaminopimeloyl-D-alanyl-D-alanine + UMP | cytosol | 2.7.8.13 | k141_286_25 | -
UAGPT3: UDP-N-acetylglucosamine-N-acetylmuramyl-(pentapeptide)pyrophosphoryl-undecaprenol N-acetylglucosamine transferase | UDP-N-acetyl-D-glucosamine + Undecaprenyl-diphospho-N-acetylmuramoyl-L-alanyl-D-glutamyl-meso-2,6-diaminopimeloyl-D-alanyl-D-alanine → H+ + Undecaprenyl-diphospho-N-acetylmuramoyl-(N-acetylglucosamine)-L-ala-D-glu-meso-2,6-diaminopimeloyl-D-ala-D-ala + UDP | cytosol | 2.4.1.227 | k141_286_22 | -
ETHAAL: Ethanolamine ammonia-lyase | Ethanolamine → Acetaldehyde + Ammonium | cytosol | 4.3.1.7 | k141_256_38 or (k141_256_37 and k141_256_38) | -
FACOAL100t2pp: Fatty-acid-CoA ligase (decanoate transport via vectoral Co-A coupling) | ATP [cytosol] + CoA [cytosol] + Decanoate (n-C10:0) [periplasm] + H+ [periplasm] → AMP [cytosol] + Decanoyl-CoA (n-C10:0CoA) [cytosol] + H+ [cytosol] + Diphosphate [cytosol] | several | - | k141_118_76 or k141_139_113 or k141_139_7 | -
FACOAE100: Fatty-acid-CoA thioesterase (decanoate) | Decanoyl-CoA (n-C10:0CoA) + H2O → CoA + Decanoate (n-C10:0) + H+ | cytosol | 3.1.2.2 | k141_273_9 | -
FACOAL120t2pp: Fatty-acid-CoA ligase (dodecanoate transport via vectoral Co-A coupling) | ATP [cytosol] + CoA [cytosol] + Dodecanoate (n-C12:0) [periplasm] + H+ [periplasm] → AMP [cytosol] + Dodecanoyl-CoA (n-C12:0CoA) [cytosol] + H+ [cytosol] + Diphosphate [cytosol] | several | - | k141_118_76 or k141_139_113 or k141_139_7 | -
FACOAE120: Fatty-acid-CoA thioesterase (dodecanoate) | Dodecanoyl-CoA (n-C12:0CoA) + H2O → CoA + Dodecanoate (n-C12:0) + H+ | cytosol | 3.1.2.2 | k141_273_9 | -
FACOAL140t2pp: Fatty-acid-CoA ligase (tetradecanoate transport via vectoral Co-A coupling) | ATP [cytosol] + CoA [cytosol] + H+ [periplasm] + Tetradecanoate (n-C14:0) [periplasm] → AMP [cytosol] + H+ [cytosol] + Diphosphate [cytosol] + Tetradecanoyl-CoA (n-C14:0CoA) [cytosol] | several | - | k141_118_76 or k141_139_113 or k141_139_7 | -
FACOAE140: Fatty-acid-CoA thioesterase (tetradecanoate) | H2O + Tetradecanoyl-CoA (n-C14:0CoA) → CoA + H+ + Tetradecanoate (n-C14:0) | cytosol | 3.1.2.2 | k141_273_9 | -
FACOAL141t2pp: Fatty-acid-CoA ligase (tetradecenoate transport via vectoral Co-A coupling) | ATP [cytosol] + CoA [cytosol] + H+ [periplasm] + Tetradecenoate (n-C14:1) [periplasm] → AMP [cytosol] + H+ [cytosol] + Diphosphate [cytosol] + Tetradecenoyl-CoA (n-C14:1CoA) [cytosol] | several | - | k141_118_76 or k141_139_113 or k141_139_7 | -
FACOAE141: Fatty-acid-CoA thioesterase (tetradecenoate) | H2O + Tetradecenoyl-CoA (n-C14:1CoA) → CoA + H+ + Tetradecenoate (n-C14:1) | cytosol | - | k141_273_9 | -
FACOAL160t2pp: Fatty-acid-CoA ligase (hexadecanoate transport via vectoral Co-A coupling) | ATP [cytosol] + CoA [cytosol] + H+ [periplasm] + Hexadecanoate (n-C16:0) [periplasm] → AMP [cytosol] + H+ [cytosol] + Palmitoyl-CoA (n-C16:0CoA) [cytosol] + Diphosphate [cytosol] | several | - | k141_118_76 or k141_139_113 or k141_139_7 | -
FACOAE160: Fatty-acid-CoA thioesterase (hexadecanoate) | H2O + Palmitoyl-CoA (n-C16:0CoA) → CoA + H+ + Hexadecanoate (n-C16:0) | cytosol | 3.1.2.2, 3.1.2.22 | k141_273_9 | -
FACOAL161t2pp: Fatty-acid-CoA ligase (hexadecenoate transport via vectoral Co-A coupling) | ATP [cytosol] + CoA [cytosol] + H+ [periplasm] + Hexadecenoate (n-C16:1) [periplasm] → AMP [cytosol] + H+ [cytosol] + Hexadecenoyl-CoA (n-C16:1CoA) [cytosol] + Diphosphate [cytosol] | several | - | k141_118_76 or k141_139_113 or k141_139_7 | -
FACOAE161: Fatty-acid-CoA thioesterase (hexadecenoate) | H2O + Hexadecenoyl-CoA (n-C16:1CoA) → CoA + H+ + Hexadecenoate (n-C16:1) | cytosol | - | k141_273_9 | -
FACOAL180t2pp: Fatty-acid-CoA ligase (octadecanoate transport via vectoral Co-A coupling) | ATP [cytosol] + CoA [cytosol] + H+ [periplasm] + Octadecanoate (n-C18:0) [periplasm] → AMP [cytosol] + H+ [cytosol] + Diphosphate [cytosol] + Stearoyl-CoA (n-C18:0CoA) [cytosol] | several | - | k141_118_76 or k141_139_113 or k141_139_7 | -
FACOAE180: Fatty-acid-CoA thioesterase (octadecanoate) | H2O + Stearoyl-CoA (n-C18:0CoA) → CoA + H+ + Octadecanoate (n-C18:0) | cytosol | 3.1.2.2 | k141_273_9 | -
FACOAL181t2pp: Fatty-acid-CoA ligase (octadecenoate transport via vectoral Co-A coupling) | ATP [cytosol] + CoA [cytosol] + H+ [periplasm] + Octadecenoate (n-C18:1) [periplasm] → AMP [cytosol] + H+ [cytosol] + Octadecenoyl-CoA (n-C18:1CoA) [cytosol] + Diphosphate [cytosol] | several | - | k141_118_76 or k141_139_113 or k141_139_7 | -
FACOAE181: Fatty-acid-CoA thioesterase (octadecenoate) | H2O + Octadecenoyl-CoA (n-C18:1CoA) → CoA + H+ + Octadecenoate (n-C18:1) | cytosol | - | k141_273_9 | -
FACOAL60t2pp: Fatty-acid-CoA ligase (hexanoate transport via vectoral Co-A coupling) | ATP [cytosol] + CoA [cytosol] + H+ [periplasm] + Hexanoate (n-C6:0) [periplasm] → AMP [cytosol] + H+ [cytosol] + Hexanoyl-CoA (n-C6:0CoA) [cytosol] + Diphosphate [cytosol] | several | - | k141_118_76 or k141_139_113 or k141_139_7 | -
FACOAE60: Fatty-acid-CoA thioesterase (hexanoate) | H2O + Hexanoyl-CoA (n-C6:0CoA) → CoA + H+ + Hexanoate (n-C6:0) | cytosol | - | k141_273_9 | -
FACOAL80t2pp: Fatty-acid-CoA ligase (octanoate transport via vectoral Co-A coupling) | ATP [cytosol] + CoA [cytosol] + H+ [periplasm] + Octanoate (n-C8:0) [periplasm] → AMP [cytosol] + H+ [cytosol] + Octanoyl-CoA (n-C8:0CoA) [cytosol] + Diphosphate [cytosol] | several | - | k141_118_76 or k141_139_113 or k141_139_7 | -
FACOAE80: Fatty-acid-CoA thioesterase (octanoate) | H2O + Octanoyl-CoA (n-C8:0CoA) → CoA + H+ + Octanoate (n-C8:0) | cytosol | - | k141_273_9 | -
G1PACT: Glucosamine-1-phosphate N-acetyltransferase | Acetyl-CoA + D-Glucosamine 1-phosphate → N-Acetyl-D-glucosamine 1-phosphate + CoA + H+ | cytosol | 2.3.1.157, 2.3.1.4 | k141_205_17 | -
UAGDP: UDP-N-acetylglucosamine diphosphorylase | N-Acetyl-D-glucosamine 1-phosphate + H+ + UTP → Diphosphate + UDP-N-acetyl-D-glucosamine | cytosol | 2.7.7.23 | k141_205_17 | -
UAGCVT: UDP-N-acetylglucosamine 1-carboxyvinyltransferase | Phosphoenolpyruvate + UDP-N-acetyl-D-glucosamine → Phosphate + UDP-N-acetyl-3-O-(1-carboxyvinyl)-D-glucosamine | cytosol | 2.5.1.7 | k141_97_34 | -
UAPGR: UDP-N-acetylenolpyruvoylglucosamine reductase | H+ + NADPH + UDP-N-acetyl-3-O-(1-carboxyvinyl)-D-glucosamine → NADP+ + UDP-N-acetylmuramate | cytosol | 1.3.1.98 | k141_13_1 or k141_58_46 | -
UAMAS: UDP-N-acetylmuramoyl-L-alanine synthetase | L-Alanine + ATP + UDP-N-acetylmuramate → ADP + H+ + Phosphate + UDP-N-acetylmuramoyl-L-alanine | cytosol | 6.3.2.8 | k141_221_19 or k141_286_21 | -
UAMAGS: UDP-N-acetylmuramoyl-L-alanyl-D-glutamate synthetase | ATP + D-Glutamate + UDP-N-acetylmuramoyl-L-alanine → ADP + H+ + Phosphate + UDP-N-acetylmuramoyl-L-alanyl-D-glutamate | cytosol | 6.3.2.9 | k141_286_24 | -
UAAGDS: UDP-N-acetylmuramoyl-L-alanyl-D-glutamyl-meso-2,6-diaminopimelate synthetase | Meso-2,6-Diaminoheptanedioate + ATP + UDP-N-acetylmuramoyl-L-alanyl-D-glutamate → ADP + H+ + Phosphate + UDP-N-acetylmuramoyl-L-alanyl-D-gamma-glutamyl-meso-2,6-diaminopimelate | cytosol | 6.3.2.13 | k141_286_27 | -
GALUi: UTP-glucose-1-phosphate uridylyltransferase (irreversible) | D-Glucose 1-phosphate + H+ + UTP → Diphosphate + UDPglucose | cytosol | 2.7.7.64, 2.7.7.9 | k141_211_54 or k141_49_3 or (k141_211_51 and k141_49_3) | -
GF6PTA: Glutamine-fructose-6-phosphate transaminase | D-Fructose 6-phosphate + L-Glutamine → D-Glucosamine 6-phosphate + L-Glutamate | cytosol | 2.6.1.16 | k141_205_18 | -
PGAMT: Phosphoglucosamine mutase | D-Glucosamine 1-phosphate ⇌ D-Glucosamine 6-phosphate | cytosol | 5.4.2.10 | k141_97_47 | -
GLUR: Glutamate racemase | D-Glutamate ⇌ L-Glutamate | cytosol | 5.1.1.3 | k141_2_74 | -
MI1PP: Myo-inositol 1-phosphatase | H2O + 1D-myo-Inositol 1-phosphate → Myo-Inositol + Phosphate | cytosol | 3.1.3.25 | k141_22_18 or k141_272_12 | -
UDCPDP: Undecaprenyl-diphosphatase | H2O + Undecaprenyl diphosphate → H+ + Phosphate + Undecaprenyl phosphate | cytosol | - | k141_201_36 or k141_258_24 or k141_73_22 | -
UDCPDPex: Undecaprenyl-diphosphatase (periplasm) | H2O + Undecaprenyl diphosphate → H+ + Phosphate + Undecaprenyl phosphate | extracellular space | - | k141_73_22 | -
GDPMNH: GDP-mannose mannosyl hydrolase | GDP-D-mannose + H2O → GDP + H+ + D-Mannose | cytosol | - | k141_211_42 | -
GDPMNP: GDP-mannose phyrophosphatase | GDP-D-mannose + H2O → GMP + 2 H+ + D-Mannose 1-phosphate | cytosol | 3.6.1.-, 3.6.1.21 | k141_128_8 | -
MAN1PT2: Mannose-1-phosphate guanylyltransferase (GDP) | GDP + H+ + D-Mannose 1-phosphate → GDP-D-mannose + Phosphate | cytosol | 2.7.7.22 | k141_211_44 or k141_211_54 | -

Genes: k141_254_172, k141_34_46, k141_255_37, k141_254_51, k141_239_33, k141_286_20, k141_258_35, k141_256_38, k141_256_37, k141_18_22, k141_241_11, k141_273_9, k141_118_76, k141_139_113, k141_139_7, k141_205_17, k141_211_54, k141_49_3, k141_211_51, k141_211_42, k141_128_8, k141_205_18, k141_2_74, k141_211_44, k141_22_18, k141_272_12, k141_286_25, k141_97_47, k141_286_27, k141_97_34, k141_286_22, k141_286_24, k141_221_19, k141_286_21, k141_13_1, k141_58_46, k141_201_36, k141_258_24, k141_73_22, k141_286_26